Cardiolipin Biosynthesis CL(i-12:0/i-13:0/i-12:0/i-22:0) (SMP0051510, PW052418)

Organism: Homo sapiens
Category: Disease

Reactions:
1. NADH + Dihydroxyacetone phosphate + Hydrogen Ion => NAD + Glycerol 3-phosphate; enzyme: Glycerol-3-phosphate dehydrogenase [NAD(+)], cytoplasmic (GPD1)
2. Isododecanoyl-CoA + Glycerol 3-phosphate => Coenzyme A + LPA(i-12:0/0:0); enzyme: Glycerol-3-phosphate acyltransferase 1, mitochondrial (GPAM)
3. LPA(i-12:0/0:0) + Isotridecanoyl-CoA => PA(i-12:0/i-13:0) + Coenzyme A; enzyme: 1-acyl-sn-glycerol-3-phosphate acyltransferase epsilon (AGPAT5)
4. PA(i-12:0/i-13:0) + Cytidine triphosphate => Pyrophosphate + CDP-DG(i-12:0/i-13:0); enzyme: Phosphatidate cytidylyltransferase 2 (CDS2); EC 2.7.7.41
5. CDP-DG(i-12:0/i-13:0) + Glycerol 3-phosphate => Cytidine monophosphate + PGP(i-12:0/i-13:0); enzyme: CDP-diacylglycerol--glycerol-3-phosphate 3-phosphatidyltransferase, mitochondrial (PGS1); EC 2.7.8.5
6. Water + PGP(i-12:0/i-13:0) => PG(i-12:0/i-13:0) + Phosphate; enzyme: Phosphatidylglycerophosphatase and protein-tyrosine phosphatase 1 (PTPMT1)
7. PG(i-12:0/i-13:0) + CDP-DG(i-12:0/i-22:0) => Cytidine monophosphate + CL(i-12:0/i-13:0/i-12:0/i-22:0); enzyme: Cardiolipin synthase (CRLS1)

Linked pathways:
Glycolysis via Dihydroxyacetone phosphate

Proteins:
Phosphatidate cytidylyltransferase 2 (CDS2, O95674); Cardiolipin synthase (CRLS1, Q9UJA2); CDP-diacylglycerol--glycerol-3-phosphate 3-phosphatidyltransferase, mitochondrial (PGS1, Q32NB8); Glycerol-3-phosphate acyltransferase 1, mitochondrial (GPAM, Q9HCL2); Glycerol-3-phosphate dehydrogenase [NAD(+)], cytoplasmic (GPD1, P21695); Phosphatidylglycerophosphatase and protein-tyrosine phosphatase 1 (PTPMT1, Q8WUK0); 1-acyl-sn-glycerol-3-phosphate acyltransferase epsilon (AGPAT5, Q9NUQ2)

Metabolites:
CDP-DG(i-12:0/i-13:0); CDP-DG(i-12:0/i-22:0); CL(i-12:0/i-13:0/i-12:0/i-22:0); Coenzyme A; Cytidine monophosphate; Cytidine triphosphate; Dihydroxyacetone phosphate; Glycerol 3-phosphate; Hydrogen Ion; Isododecanoyl-CoA; Isotridecanoyl-CoA; LPA(i-12:0/0:0); NAD; NADH; PA(i-12:0/i-13:0); PG(i-12:0/i-13:0); PGP(i-12:0/i-13:0); Phosphate; Pyrophosphate; Water

Description:
Cardiolipin (CL) is an important component of the inner mitochondrial membrane where it constitutes about 20% of the total lipid composition. It is essential for the optimal function of numerous enzymes that are involved in mitochondrial energy metabolism. (Wikipedia) Cardiolipin biosynthesis occurs mainly in the mitochondria, but there also exists an alternative synthesis route for CDP-diacylglycerol that takes place in the endoplasmic reticulum. This second route may supplement this pathway. All membrane-localized enzymes are coloured dark green in the image. First, dihydroxyacetone phosphate (or glycerone phosphate) from glycolysis is used by the cytosolic enzyme glycerol-3-phosphate dehydrogenase [NAD(+)] to synthesize sn-glycerol 3-phosphate. Second, the mitochondrial outer membrane enzyme glycerol-3-phosphate acyltransferase esterifies an acyl-group to the sn-1 position of sn-glycerol 3-phosphate to form 1-acyl-sn-glycerol 3-phosphate (lysophosphatidic acid or LPA). Third, the enzyme 1-acyl-sn-glycerol-3-phosphate acyltransferase converts LPA into phosphatidic acid (PA or 1,2-diacyl-sn-glycerol 3-phosphate) by esterifying an acyl-group to the sn-2 position of the glycerol backbone. PA is then transferred to the inner mitochondrial membrane to continue cardiolipin synthesis. Fourth, magnesium-dependent phosphatidate cytidylyltransferase catalyzes the conversion of PA into CDP-diacylglycerol. Fifth, CDP-diacylglycerol--glycerol-3-phosphate 3-phosphatidyltransferase synthesizes phosphatidylglycerophosphate (PGP). Sixth, phosphatidylglycerophosphatase and protein-tyrosine phosphatase dephosphorylates PGP to form phosphatidylglycerol (PG). Last, cardiolipin synthase catalyzes the synthesis of cardiolipin by transferring a phosphatidyl group from a second CDP-diacylglycerol to PG. It requires a divalent metal cation cofactor. Newly synthesized cardiolipins undergo remodeling, a process carried out by the enzyme tafazzin. A mutated tafazzin gene disrupts this post-synthetic remodeling and causes Barth syndrome (BTHS), an X-linked human disease (PMID: 16973164). BTHS patients seem to lack acyl specificity and consequently, many potential cardiolipin species can exist (PMID: 16226238).

References:
PMID 16678169, PMID 21173190, PMID 22409430, PMID 18238778, PMID 16460752, PMID 24549054, PMID 7772607, PMID 14702039, PMID 17974005